Malus_domestica_SEED_model (dengxiao01/model_contorl): Starch and sucrose metabolism
Organism: Malus domestica
10 reactions and 45 genes.
The model file names no subsystems; reactions are grouped by the subsystem or pathway that their identifiers have in BiGG, VMH, KEGG or MetaCyc, so a group may be only a fragment of its pathway.

reaction | equation | compartment | EC | gene rule | PMID
UDP D glucuronate carboxy lyase UDP D xylose forming | H+ + UDPglucuronate -> CO2 + UDP-xylose | cytosol_0 | 4.1.1.35 | MDP0000254198 or MDP0000197869 or MDP0000265798 or MDP0000925883 or MDP0000786569 or MDP0000205719 or MDP0000723073 or MDP0000302686 or MDP0000316092 or MDP0000292435 or MDP0000187272 or MDP0000486854 or MDP0000298424 | -
sucrose alpha glucohydrolase d0 | H2O + Sucrose -> ALPHA-D-GLUCOSE + FRUCTOSE | stroma_0 | 3.2.1.20, 3.2.1.26, 3.2.1.48 | MDP0000798088 or MDP0000315220 or MDP0000133399 or MDP0000275203 or MDP0000163452 or MDP0000095481 or MDP0000849174 or MDP0000133829 or MDP0000146680 or MDP0000186866 or MDP0000531557 or MDP0000261740 or MDP0000652278 or MDP0000297851 | -
ATP:D-fructose 6-phosphotransferase | ATP + FRUCTOSE -> ADP + H+ + 6-O-phosphonato-beta-D-fructofuranose | stroma_0 | 2.7.1.1, 2.7.1.4 | MDP0000518522 or MDP0000277135 or MDP0000173131 or MDP0000309723 or MDP0000147281 or MDP0000765663 or MDP0000131308 | -
sucrose alpha glucohydrolase m0 | H2O + Sucrose -> ALPHA-D-GLUCOSE + FRUCTOSE | mitochondria_0 | 3.2.1.20, 3.2.1.26, 3.2.1.48 | MDP0000798088 or MDP0000315220 or MDP0000133399 or MDP0000275203 or MDP0000163452 or MDP0000095481 or MDP0000849174 or MDP0000133829 or MDP0000146680 or MDP0000186866 or MDP0000531557 or MDP0000261740 or MDP0000652278 or MDP0000297851 | -
ATP:D-fructose 6-phosphotransferase | ATP + FRUCTOSE -> ADP + H+ + 6-O-phosphonato-beta-D-fructofuranose | mitochondria_0 | 2.7.1.1, 2.7.1.4 | MDP0000181206 or MDP0000175245 or MDP0000823956 or MDP0000309677 | -
sucrose alpha glucohydrolase n0 | H2O + Sucrose -> ALPHA-D-GLUCOSE + FRUCTOSE | nucleus_0 | 3.2.1.20, 3.2.1.26, 3.2.1.48 | MDP0000798088 or MDP0000315220 or MDP0000133399 or MDP0000275203 or MDP0000163452 or MDP0000095481 or MDP0000849174 or MDP0000133829 or MDP0000146680 or MDP0000186866 or MDP0000531557 or MDP0000261740 or MDP0000652278 or MDP0000297851 | -
sucrose 6F phosphate phosphohydrolase | H2O + 6-Phosphosucrose <-> Phosphate + Sucrose | cytosol_0 | 3.1.3.24 | unknown gene | -
sucrose alpha glucohydrolase | H2O + Sucrose -> ALPHA-D-GLUCOSE + FRUCTOSE | cytosol_0 | 3.2.1.20, 3.2.1.26, 3.2.1.48 | MDP0000798088 or MDP0000315220 or MDP0000133399 or MDP0000275203 or MDP0000163452 or MDP0000095481 or MDP0000849174 or MDP0000133829 or MDP0000146680 or MDP0000186866 or MDP0000531557 or MDP0000261740 or MDP0000652278 or MDP0000297851 | -
ATP:D-fructose 6-phosphotransferase | ATP + FRUCTOSE -> ADP + H+ + 6-O-phosphonato-beta-D-fructofuranose | cytosol_0 | 2.7.1.1, 2.7.1.4 | MDP0000518522 or MDP0000277135 or MDP0000173131 or MDP0000309723 or MDP0000147281 or MDP0000765663 or MDP0000131308 | -
UDP glucose D fructose 6 phosphate 2 alpha D glucosyltransferase | UDP-glucose + 6-O-phosphonato-beta-D-fructofuranose <-> UDP + 6-Phosphosucrose | cytosol_0 | 2.4.1.14 | MDP0000288876 or MDP0000256965 or MDP0000783676 or MDP0000306580 or MDP0000288684 or MDP0000174537 or MDP0000137330 | -

Genes: MDP0000254198, MDP0000197869, MDP0000265798, MDP0000925883, MDP0000786569, MDP0000205719, MDP0000723073, MDP0000302686, MDP0000316092, MDP0000292435, MDP0000187272, MDP0000486854, MDP0000298424, MDP0000288876, MDP0000256965, MDP0000783676, MDP0000306580, MDP0000288684, MDP0000174537, MDP0000137330, MDP0000798088, MDP0000315220, MDP0000133399, MDP0000275203, MDP0000163452, MDP0000095481, MDP0000849174, MDP0000133829, MDP0000146680, MDP0000186866, MDP0000531557, MDP0000261740, MDP0000652278, MDP0000297851, MDP0000518522, MDP0000277135, MDP0000173131, MDP0000309723, MDP0000147281, MDP0000765663, MDP0000131308, MDP0000181206, MDP0000175245, MDP0000823956, MDP0000309677